A KEGG organism pathway
Organism: Bacillus velezensis CAU B946 (Prokaryotes > Bacteria > Bacilli > Bacillus)
Projected from a reference pathway through KEGG orthologs, so not all of it need apply to this organism.

[Genes]
eno (BACAU_3152): enolase [K01689; EC 4.2.1.11]
pnpA (BACAU_1624): polyribonucleotide nucleotidyltransferase [K00962; EC 2.7.7.8]
rnr (BACAU_3116): ribonuclease R [K12573; EC 3.1.13.1]
deaD1 (BACAU_0431): ATP-dependent RNA helicase DeaD [K05592; EC 5.6.2.7]
deaD3 (BACAU_3644): ATP-dependent RNA helicase [K05592; EC 5.6.2.7]
recQ1 (BACAU_1895): ATP-dependent DNA helicase RecQ [K03654; EC 5.6.2.4]
recQ3 (BACAU_2127): ATP-dependent DNA helicase RecQ [K03654; EC 5.6.2.4]
atpB3 (BACAU_3458): ATP synthase subunit beta [K03628]
ymdA (BACAU_1651): phosphodiesterase [K18682; EC 3.1.-.-]
ykqC (BACAU_1401): ribonuclease J [K12574; EC 3.1.-.-]
rnjB (BACAU_1633): ribonuclease J [K12574; EC 3.1.-.-]
pfkA (BACAU_2641): 6-phosphofructokinase [K00850; EC 2.7.1.11]
dnaK (BACAU_2389): molecular chaperone DnaK [K04043]
groEL (BACAU_0559): 60 kDa chaperonin Protein Cpn60 [K04077; EC 5.6.1.7]
hfq (BACAU_1688): Protein hfq [K03666]

The pathway described above: RNA degradation - Bacillus velezensis CAU B946
KEGG pathway baq03018
Class: Genetic Information Processing > Folding, sorting and degradation

The correct processing, quality control and turnover of cellular RNA molecules are critical to many aspects in the expression of genetic information. In eukaryotes, two major pathways of mRNA decay exist and both pathways are initiated by poly(A) shortening of the mRNA. In the 5' to 3' pathway, this is followed by decapping which then permits the 5' to 3' exonucleolytic degradation of transcripts. In the 3' to 5' pathway, the exosome, a large multisubunit complex, plays a key role. The exosome exists in archaeal cells, too. In bacteria, endoribonuclease E, a key enzyme involved in RNA decay and processing, organizes a protein complex called degradosome. RNase E or R interacts with the phosphate-dependent exoribonuclease polynucleotide phosphorylase, DEAD-box helicases, and additional factors in the RNA-degrading complex.
